Valine, leucine, and isoleucine metabolism in Escherichia coli KTE234
Subsystem of AGORA2 Escherichia coli KTE234, a genome-scale metabolic model of Escherichia coli KTE234, version 2.01. It holds 33 reactions and 38 genes.

- 2 isobutyryl-CoA(4-) + O2 → 2 2-Methylprop-2-enoyl-CoA + 2 H2O in the cytosol. acyl-CoA dehydrogenase (Isobutiryl-CoA) (EC 1.3.8.1), encoded by A193_RS18630.
- L-leucine ⇌ (3R)-beta-Leucine in the cytosol. (2S)-alpha-Leucine 2,3-aminomutase, encoded by A193_RS08650.
- (R)-2,3-Dihydroxy-3-methylbutanoate → 3-methyl-2-oxobutanoate + H2O in the cytosol. dihydroxy-acid dehydratase (2,3-dihydroxy-3-methylbutanoate) (EC 4.2.1.9), encoded by 1181778.3.7.peg.
- 3-Carboxy-3-hydroxy-4-methylpentanoate + CoA + H+ ⇌ 3-methyl-2-oxobutanoate + Acetyl-CoA + H2O in the cytosol. 3-methyl-2-oxobutanoate synthase (EC 2.3.3.13, 4.1.3.12), encoded by 1181778.3.743.peg.
- 2-Oxoglutarate + L-valine ⇌ 3-methyl-2-oxobutanoate + L-glutamate in the cytosol. Valine Transaminase (EC 2.6.1.42, 2.6.1.6), encoded by 1181778.3.6_18.peg.
- Pyruvate + L-valine ⇌ 3-methyl-2-oxobutanoate + L-alanine in the cytosol. Valine-pyruvate aminotransferase, reversible (EC 2.6.1.66), encoded by 1181778.3.4505.peg.
- 2-Oxoglutarate + L-isoleucine ⇌ 3-methyl-2-oxopentanoate + L-glutamate in the cytosol. Isoleucine Transaminase (EC 2.6.1.42), encoded by 1181778.3.6_18.peg.
- 3-methyl-2-oxopentanoate + CoA + NAD+ → 2-methylbutanoyl-CoA(4-) + CO2 + NADH in the cytosol. 2-oxoisovalerate dehydrogenase (acylating; 3-methyl-2-oxopentanoate) (EC 1.2.1.25), no gene assigned.
- 2 2-methylbutanoyl-CoA(4-) + O2 → 2 2-methylcrotonoyl-CoA(4-) + 2 H2O in the cytosol. (S)-2-methylbutanoyl-CoA:oxygen 2,3-oxidoreductase (EC 1.3.8.1), encoded by A193_RS18630.
- 2-Oxoglutarate + L-leucine ⇌ 4-methyl-2-oxopentanoate + L-glutamate in the cytosol. Leucine Transaminase (EC 2.6.1.42, 2.6.1.6, 2.6.1.67), encoded by 1181778.3.6_18.peg.
- 4-methyl-2-oxopentanoate + CoA + NAD+ ⇌ CO2 + Isovaleryl-CoA + NADH in the cytosol. 2-oxoisovalerate dehydrogenase (acylating; 4-methyl-2-oxopentaoate) (EC 1.2.1.25), no gene assigned.
- 3-hydroxy-2-methylpropanoate + NAD+ → 2-methyl-3-oxopropanoate + H+ + NADH in the cytosol. 3 hydroxyisobutyrate dehydrogenase (EC 1.1.1.31), encoded by A193_RS08300 or A193_RS22395.
- D-erythro-3-Methylmalate + NAD+ → 2-Oxobutanoate + CO2 + NADH in the cytosol. (2R,3S)-3-methylmalate:NAD+ oxidoreductase, encoded by 1181778.3.742.peg.
- 2-Oxobutanoate + Hydroxy ethyl Thiamin diphosphate ⇌ (S)-2-Aceto-2-hydroxybutanoate + Thiamine diphosphate in the cytosol. (S)-2-Aceto-2-hydroxybutanoate pyruvate-lyase (carboxylating) (EC 2.2.1.6), encoded by 1181778.3.4_6.peg or 1181778.3.4616_7.peg or 1181778.3.4617_6.peg or 1181778.3.5_7.peg or 1181778.3.747_6.peg or 1181778.3.748_7.peg.
- (S)-2-Aceto-2-hydroxybutanoate ⇌ (R)-3-Hydroxy-3-methyl-2-oxopentanoate in the cytosol. (S)-2-Aceto-2-hydroxybutanoate isomerase (EC 1.1.1.86, 5.4.99.3), encoded by (WP_001295253.1 or A193_RS22750) or (WP_001295253.1 or A193_RS22750).
- (R)-2,3-Dihydroxy-3-methylpentanoate + NADP+ ⇌ (R)-3-Hydroxy-3-methyl-2-oxopentanoate + H+ + NADPH in the cytosol. (R)-2,3-Dihydroxy-3-methylpentanoate:NADP+ oxidoreductase (EC 1.1.1.86), encoded by (WP_001295253.1 or A193_RS22750) or (A193_RS22750 or WP_001295253.1).
- (S)-2-Aceto-2-hydroxybutanoate + H+ + NADPH ⇌ (R)-2,3-Dihydroxy-3-methylpentanoate + NADP+ in the cytosol. ketol-acid reductoisomerase (2-Acetolactate) (EC 1.1.1.86), encoded by 1181778.3.10.peg.
- (R)-2,3-Dihydroxy-3-methylpentanoate → 3-methyl-2-oxopentanoate + H2O in the cytosol. Dihydroxy-acid dehydratase (2,3-dihydroxy-3-methylpentanoate) (EC 4.2.1.9), encoded by 1181778.3.7.peg.
- H+ + Pyruvate + Thiamine diphosphate → CO2 + Hydroxy ethyl Thiamin diphosphate in the cytosol. pyruvatethiamin diphosphate acetaldehydetransferase (EC 2.2.1.6), encoded by ((A193_RS19285 or WP_001300383.1 or A193_RS22775 or A193_RS01180) and (A193_RS19290 or A193_RS01175 or A193_RS22780)) or (WP_000003820.1 or A193_RS19120) or WP_000168461.1.
- (S)-2-Acetolactate + Thiamine diphosphate ⇌ Hydroxy ethyl Thiamin diphosphate + Pyruvate in the cytosol. 2-Acetolactate pyruvate-lyase (carboxylating) (EC 2.2.1.6), encoded by 1181778.3.4_6.peg or 1181778.3.4616_7.peg or 1181778.3.4617_6.peg or 1181778.3.5_7.peg or 1181778.3.747_6.peg or 1181778.3.748_7.peg.
- H+ + 2 Pyruvate → (S)-2-Acetolactate + CO2 in the cytosol. acetolactate synthase (EC 2.2.1.6), encoded by WP_000168461.1.
- (S)-2-Acetolactate ⇌ 2-Oxo-3-hydroxyisovalerate in the cytosol. (S)-2-Acetolactate isomerase (EC 5.4.99.3, 1.1.1.86), encoded by 1181778.3.10.peg.
- (R)-2,3-Dihydroxy-3-methylbutanoate + NADP+ ⇌ 2-Oxo-3-hydroxyisovalerate + H+ + NADPH in the cytosol. ketol-acid reductoisomerase (2,3-dihydroxy-3-methylbutanoate) (EC 1.1.1.86), encoded by 1181778.3.10.peg.
- (R)-2,3-Dihydroxy-3-methylbutanoate + NADP+ ⇌ (S)-2-Acetolactate + H+ + NADPH in the cytosol. ketol-acid reductoisomerase (2,3-dihydroxy-3-methylbutanoate) (EC 1.1.1.86), encoded by 1181778.3.10.peg.
- S-Acetyldihydrolipoamide + Thiamine diphosphate → Hydroxy ethyl Thiamin diphosphate + lipoamide in the cytosol. Lipoamide synthase (EC 1.2.4.1), encoded by WP_000003820.1 or A193_RS19120.
- 3-Carboxy-2-hydroxy-4-methylpentanoate + NAD+ ⇌ 3-Carboxy-4-methyl-2-oxopentanoate + H+ + NADH in the cytosol. 3-isopropylmalate dehydrogenase (EC 1.1.1.85), encoded by 1181778.3.742.peg.
- 3-Carboxy-4-methyl-2-oxopentanoate + H+ → 4-methyl-2-oxopentanoate + CO2 in the cytosol. 2-Oxo-4-methyl-3-carboxypentanoate decarboxylation (EC 1.1.1.85), no gene assigned.
- 3-Carboxy-2-hydroxy-4-methylpentanoate ⇌ 2-Isopropylmaleate + H2O in the cytosol. 3-isopropylmalate dehydratase (EC 4.2.1.33), encoded by 1181778.3.740_16.peg or 1181778.3.741_15.peg.
- 2-Isopropylmaleate + H2O ⇌ 3-Carboxy-3-hydroxy-4-methylpentanoate in the cytosol. 2-isopropylmalate hydratase (EC 4.2.1.33), encoded by 1181778.3.740_16.peg or 1181778.3.741_15.peg.
- 2-methylacetoacetyl-CoA(4-) + CoA → Acetyl-CoA + Propanoyl-CoA in the cytosol. 2-Methylacetyl-CoA thiolase (EC 2.3.1.16), encoded by A193_RS08855 or A193_RS22400 or WP_000531954.1 or WP_000438729.1 or A193_RS08295.
- H+ + (S)-methylmalonyl-CoA(5-) → CO2 + Propanoyl-CoA in the cytosol. Methylmalonyl Coenzyme A Decarboxylase (EC 4.1.1.9), encoded by A193_RS05055 or WP_000122080.1.
- L-erythro-3-Methylmalyl-CoA ⇌ H2O + H+ + Mesaconyl-CoA in the cytosol. (2R,3S)-2-methylmalyl-CoA hydro-lyase (2-methylfumaryl-CoA-forming), encoded by A193_RS08300 or A193_RS22395.
- CoA + NAD+ + Propanal → H+ + NADH + Propanoyl-CoA in the cytosol. methylmalonate-semialdehyde dehydrogenase (propanol) (EC 1.2.1.27), encoded by A193_RS09980.

Genes: WP_001295253.1, A193_RS22750, 1181778.3.743.peg, 1181778.3.4_6.peg, 1181778.3.4616_7.peg, 1181778.3.4617_6.peg, 1181778.3.5_7.peg, 1181778.3.747_6.peg, 1181778.3.748_7.peg, WP_000168461.1, A193_RS19285, WP_001300383.1, A193_RS22775, A193_RS01180, A193_RS19290, A193_RS01175, A193_RS22780, WP_000003820.1, A193_RS19120, A193_RS18630, 1181778.3.10.peg, A193_RS08650, 1181778.3.7.peg, A193_RS08300, A193_RS22395, 1181778.3.6_18.peg, 1181778.3.742.peg, 1181778.3.740_16.peg, 1181778.3.741_15.peg, A193_RS08855, A193_RS22400, WP_000531954.1, WP_000438729.1, A193_RS08295, A193_RS05055, WP_000122080.1, A193_RS09980, 1181778.3.4505.peg